Phenylalanine, tyrosine and tryptophan biosynthesis in Alistipes ihumii AP11
Subsystem of 1211813.139 (emmamglass/ProbioticsAndWomensHealth), a genome-scale metabolic model of Alistipes ihumii AP11. It holds 16 reactions and 13 genes.
The model file names no subsystems; reactions are grouped by the subsystem or pathway that their identifiers have in BiGG, VMH, KEGG or MetaCyc, so a group may be only a fragment of its pathway.
Identifiers like ald:GFH31_09160 are KEGG genes, often of other species, which seem to stand in for this genome's matching genes.

1. Shikimate 5-Dehydrogenase, EC 1.1.1.25, 1.1.1.282
   Shikimate + NADP <-> NADPH + H+ + 3-Dehydroshikimate  (cytosol)
   Genes: ald:GFH31_09160

2. 3-DEHYDROQUINATE-DEHYDRATASE-RXN, EC 4.2.1.10
   5-Dehydroquinate <-> 3-Dehydroshikimate + H2O  (cytosol)
   Genes: ald:GFH31_00770

3. ATP:shikimate 3-phosphotransferase, EC 2.7.1.71
   ATP + Shikimate <-> ADP + H+ + 3-phosphoshikimate  (cytosol)
   Genes: ald:GFH31_09835

4. 3-Phosphoshikimate 1-Carboxyvinyltransferase, EC 2.5.1.19
   3-phosphoshikimate + Phosphoenolpyruvate -> 5-O--1-Carboxyvinyl-3-phosphoshikimate + Phosphate  (cytosol)
   Genes: emg:BBD33_02220 or ald:GFH31_03585

5. Chorismate Synthase, EC 4.2.3.5
   5-O--1-Carboxyvinyl-3-phosphoshikimate -> Phosphate + Chorismate  (cytosol)
   Genes: ald:GFH31_03590

6. ANS, EC 4.1.3.27
   Chorismate + L-Glutamine -> Pyruvate + L-Glutamate + H+ + Anthranilate  (cytosol)
   Genes: sen:SACE_5354

7. ANPRT, EC 2.4.2.18
   Anthranilate + PRPP -> N-5-phosphoribosyl-anthranilate + PPi + H+  (cytosol)
   Genes: daa:AKL17_1428

8. Chorismate Pyruvate-Lyase (Amino-Accepting; Anthranilate-Forming), EC 4.1.3.27
   NH3 + Chorismate -> H2O + Pyruvate + H+ + Anthranilate  (cytosol)
   Genes: sen:SACE_5354

9. Chorismate Mutase, EC 5.4.99.5
   Chorismate -> Prephenate  (cytosol)
   Genes: ald:GFH31_11785

10. Prephenate Dehydrogenase, EC 1.3.1.12
   NAD + Prephenate -> NADH + CO2 + p-hydroxyphenylpyruvate  (cytosol)
   Genes: ald:GFH31_11780

11. Prephenate Dehydratase, EC 4.2.1.51, 4.2.1.91
   H+ + Prephenate -> H2O + CO2 + Phenylpyruvate  (cytosol)
   Genes: ald:GFH31_11770

12. (1S,2R)-1-C-(Indol-3-Yl)Glycerol 3-Phosphate D-Glyceraldehyde-3-Phosphate-Lyase, EC 4.1.2.8, 4.2.1.20
   Indoleglycerol phosphate <-> indol + Glyceraldehyde3-phosphate  (cytosol)
   Genes: ald:GFH31_03795

13. L-Serine hydro-lyase (adding indoleglycerol-phosphate), EC 4.2.1.122, 4.2.1.20
   L-Serine + indol -> L-Tryptophan + H2O  (cytosol)
   Genes: ald:GFH31_03795

14. L-Arogenate hydro-lyase (decarboxylating), EC 4.2.1.51, 4.2.1.91
   Pretyrosine + H+ -> H2O + CO2 + L-Phenylalanine  (cytosol)
   Genes: ald:GFH31_11770

15. Phosphoenolpyruvate:D-Erythrose-4-Phosphate C-(1-Carboxyvinyl)Transferase (Phosphate Hydrolysing, 2-Carboxy-2-Oxoethyl-Forming), EC 2.5.1.54, 4.1.2.15
   H2O + Phosphoenolpyruvate + D-Erythrose4-phosphate -> DAHP + Phosphate  (cytosol)

16. 3-Dehydroquinate-Synthase-Rxn.D, EC 4.2.3.4
   DAHP -> Phosphate + 5-Dehydroquinate  (cytosol)
   Genes: ald:GFH31_07070

Genes: emg:BBD33_02220, ald:GFH31_03585, ald:GFH31_00770, sen:SACE_5354, ald:GFH31_03590, daa:AKL17_1428, ald:GFH31_09160, ald:GFH31_09835, ald:GFH31_11785, ald:GFH31_03795, ald:GFH31_11780, ald:GFH31_11770, ald:GFH31_07070